Pathway: Peptidoglycan biosynthesis - Bordetella pertussis Tohama I
KEGG pathway bpe00550
Organism: Bordetella pertussis Tohama I (Prokaryotes > Bacteria > Betaproteobacteria > Bordetella)
Projected from a reference pathway through KEGG orthologs, so not all of it need apply to this organism.
Class: Metabolism > Glycan biosynthesis and metabolism

Reactions:
  UDP-N-acetyl-alpha-D-glucosamine => UDP-N-acetyl-3-(1-carboxyvinyl)-D-glucosamine. Phosphoenolpyruvate + UDP-N-acetyl-alpha-D-glucosamine <=> UDP-N-acetyl-3-(1-carboxyvinyl)-D-glucosamine + Orthophosphate (R00660, EC 2.5.1.7). Catalysed by UDP-N-acetylglucosamine 1-carboxyvinyltransferase: murA (BP3766).
  UDP-N-acetyl-3-(1-carboxyvinyl)-D-glucosamine => UDP-N-acetylmuramate. UDP-N-acetylmuramate + NAD+ <=> UDP-N-acetyl-3-(1-carboxyvinyl)-D-glucosamine + NADH + H+ (R03191, EC 1.3.1.98). Catalysed by UDP-N-acetylmuramate dehydrogenase: murB (BP2510).
  UDP-N-acetylmuramate => UDP-N-acetylmuramoyl-L-alanine. ATP + UDP-N-acetylmuramate + L-Alanine <=> ADP + Orthophosphate + UDP-N-acetylmuramoyl-L-alanine (R03193, EC 6.3.2.8). Catalysed by UDP-N-acetylmuramate--alanine ligase: murC (BP3022).
  UDP-N-acetylmuramoyl-L-alanine => UDP-N-acetylmuramoyl-L-alanyl-D-glutamate. ATP + UDP-N-acetylmuramoyl-L-alanine + D-Glutamate <=> ADP + Orthophosphate + UDP-N-acetylmuramoyl-L-alanyl-D-glutamate (R02783, EC 6.3.2.9). Catalysed by UDP-N-acetylmuramoylalanine--D-glutamate ligase: murD (BP3025).
  UDPMurNAc(oyl-L-Ala-D-gamma-Glu-L-Lys-D-Ala-D-Ala) + di-trans,poly-cis-Undecaprenyl phosphate => MurAc(oyl-L-Ala-D-gamma-Glu-L-Lys-D-Ala-D-Ala)-diphospho-undecaprenol. UDPMurNAc(oyl-L-Ala-D-gamma-Glu-L-Lys-D-Ala-D-Ala) + di-trans,poly-cis-Undecaprenyl phosphate <=> UMP + MurAc(oyl-L-Ala-D-gamma-Glu-L-Lys-D-Ala-D-Ala)-diphospho-undecaprenol (R05629, EC 2.7.8.13). Catalysed by phospho-N-acetylmuramoyl-pentapeptide-transferase: murX (BP3026).
  MurAc(oyl-L-Ala-D-gamma-Glu-L-Lys-D-Ala-D-Ala)-diphospho-undecaprenol => Undecaprenyl-diphospho-N-acetylmuramoyl-(N-acetylglucosamine)-L-alanyl-gamma-D-glutamyl-L-lysyl-D-alanyl-D-alanine. MurAc(oyl-L-Ala-D-gamma-Glu-L-Lys-D-Ala-D-Ala)-diphospho-undecaprenol + UDP-N-acetyl-alpha-D-glucosamine <=> Undecaprenyl-diphospho-N-acetylmuramoyl-(N-acetylglucosamine)-L-alanyl-gamma-D-glutamyl-L-lysyl-D-alanyl-D-alanine + UDP (R05662, EC 2.4.1.227). Catalysed by UDP-N-acetylglucosamine--N-acetylmuramyl-(pentapeptide) pyrophosphoryl-undecaprenol N-acetylglucosamine transferase: murG (BP3023).
  UDP-N-acetylmuramoyl-L-alanyl-D-glutamate => UDP-N-acetylmuramoyl-L-alanyl-gamma-D-glutamyl-meso-2,6-diaminopimelate. ATP + UDP-N-acetylmuramoyl-L-alanyl-D-glutamate + meso-2,6-Diaminoheptanedioate <=> ADP + Orthophosphate + UDP-N-acetylmuramoyl-L-alanyl-gamma-D-glutamyl-meso-2,6-diaminopimelate (R02788, EC 6.3.2.13). Catalysed by MurE/MurF fusion protein: murE (BP3027).
  UDP-N-acetylmuramoyl-L-alanyl-gamma-D-glutamyl-meso-2,6-diaminopimelate + D-Alanyl-D-alanine => UDP-N-acetylmuramoyl-L-alanyl-D-glutamyl-6-carboxy-L-lysyl-D-alanyl-D-alanine. ATP + UDP-N-acetylmuramoyl-L-alanyl-gamma-D-glutamyl-meso-2,6-diaminopimelate + D-Alanyl-D-alanine <=> ADP + Orthophosphate + UDP-N-acetylmuramoyl-L-alanyl-D-glutamyl-6-carboxy-L-lysyl-D-alanyl-D-alanine (R04617, EC 6.3.2.10). Catalysed by MurE/MurF fusion protein: murE.
  UDP-N-acetylmuramoyl-L-alanyl-D-glutamyl-6-carboxy-L-lysyl-D-alanyl-D-alanine + di-trans,poly-cis-Undecaprenyl phosphate => Undecaprenyl-diphospho-N-acetylmuramoyl-L-alanyl-D-glutamyl-meso-2,6-diaminopimeloyl-D-alanyl-D-alanine. UDP-N-acetylmuramoyl-L-alanyl-D-glutamyl-6-carboxy-L-lysyl-D-alanyl-D-alanine + di-trans,poly-cis-Undecaprenyl phosphate <=> UMP + Undecaprenyl-diphospho-N-acetylmuramoyl-L-alanyl-D-glutamyl-meso-2,6-diaminopimeloyl-D-alanyl-D-alanine (R05630, EC 2.7.8.13). Catalysed by phospho-N-acetylmuramoyl-pentapeptide-transferase: murX.
  Undecaprenyl-diphospho-N-acetylmuramoyl-L-alanyl-D-glutamyl-meso-2,6-diaminopimeloyl-D-alanyl-D-alanine => Undecaprenyl-diphospho-N-acetylmuramoyl-(N-acetylglucosamine)-L-alanyl-D-glutamyl-meso-2,6-diaminopimeloyl-D-alanyl-D-alanine. Undecaprenyl-diphospho-N-acetylmuramoyl-L-alanyl-D-glutamyl-meso-2,6-diaminopimeloyl-D-alanyl-D-alanine + UDP-N-acetyl-alpha-D-glucosamine <=> Undecaprenyl-diphospho-N-acetylmuramoyl-(N-acetylglucosamine)-L-alanyl-D-glutamyl-meso-2,6-diaminopimeloyl-D-alanyl-D-alanine + UDP (R05032, EC 2.4.1.227). Catalysed by UDP-N-acetylglucosamine--N-acetylmuramyl-(pentapeptide) pyrophosphoryl-undecaprenol N-acetylglucosamine transferase: murG.
  UDP-N-acetyl-3-(1-carboxyvinyl)-D-glucosamine => UDP-N-acetylmuramate. UDP-N-acetylmuramate + NADP+ <=> UDP-N-acetyl-3-(1-carboxyvinyl)-D-glucosamine + NADPH + H+ (R03192, EC 1.3.1.98). Catalysed by UDP-N-acetylmuramate dehydrogenase: murB.
  D-Alanine <=> D-Alanyl-D-alanine. ATP + 2 D-Alanine <=> ADP + Orthophosphate + D-Alanyl-D-alanine (R01150, EC 6.3.2.4). Catalysed by D-alanine-D-alanine ligase: ddlB (BP3021).
  trans,trans-Farnesyl diphosphate => di-trans,poly-cis-Undecaprenyl diphosphate. trans,trans-Farnesyl diphosphate + 8 Isopentenyl diphosphate <=> di-trans,poly-cis-Undecaprenyl diphosphate + 8 Diphosphate (R06447, EC 2.5.1.31). Catalysed by undecaprenyl diphosphate synthase: uppS (BP1423).
  di-trans,poly-cis-Undecaprenyl diphosphate => di-trans,poly-cis-Undecaprenyl phosphate. di-trans,poly-cis-Undecaprenyl diphosphate + H2O <=> di-trans,poly-cis-Undecaprenyl phosphate + Orthophosphate (R05627, EC 3.6.1.27). Catalysed by undecaprenyl-diphosphatase: bacA (BP1904).

Other genes on the map:
  mtgA (BP0326): monofunctional biosynthetic peptidoglycan transglycosylase [K03814; EC 2.4.99.28]
  BP3655: penicillin-binding protein 1A [K05366; EC 2.4.99.28, 3.4.16.4]
  mrcA (BP0905): penicillin-binding protein 1A [K05366; EC 2.4.99.28, 3.4.16.4]
  pbp (BP2754): penicillin-binding protein [K05367; EC 2.4.99.28]
  mrdA (BP0377): penicillin-binding protein 2 [K05515; EC 3.4.16.4]
  ftsI (BP3028): peptidoglycan synthetase precursor [K03587; EC 3.4.16.4]
  BP0102: putative penicillin-binding protein precursor [K07258; EC 3.4.16.4]
  BP1051: probable D-alanyl-D-alanine carboxypeptidase [K07259; EC 3.4.16.4, 3.4.21.-]
